AGORA2 Acinetobacter sp RUH2624: Propanoate metabolism
Organism: Acinetobacter sp RUH2624
8 reactions and 11 genes.

1. Acetoacetyl Coenzyme A:Acetate Coa-Transferase (AACOAT), EC 6.2.1.16
   Acetoacetate + ATP + CoA => Acetoacetyl-CoA + AMP + Diphosphate  (cytosol)
   Genes: (HMPREF0014_RS23270 or HMPREF0014_RS10115) or ((HMPREF0014_RS10115 or HMPREF0014_RS23270 or HMPREF0014_RS24220 or HMPREF0014_RS21820) and unknown gene)

2. Acetate Coenzyme A Ligase (ADP-Forming) (ACCOAL), EC 6.2.1.13
   ATP + CoA + Propionate => ADP + phosphate + Propanoyl-CoA  (cytosol)
   Genes: unknown gene and HMPREF0014_RS20265

3. 2-Methylcitrate Synthase (MCITS), EC 2.3.3.5
   H2O + Oxaloacetate + Propanoyl-CoA => 2-methylcitrate(3-) + CoA + H+  (cytosol)
   Genes: HMPREF0014_RS21620

4. 2-methylcitrate dehydratase (MCITD), EC 4.2.1.79
   2-methylcitrate(3-) => (Z)-but-2-ene-1,2,3-tricarboxylate + H2O  (cytosol)
   Genes: HMPREF0014_RS21625

5. 2-Methylisocitrate Dehydratase (MICITDr), EC 4.2.1.99
   (Z)-but-2-ene-1,2,3-tricarboxylate + H2O <=> (2S,3R)-3-hydroxybutane-1,2,3-tricarboxylate  (cytosol)
   Genes: HMPREF0014_RS14375

6. methylisocitrate lyase (MCITL2), EC 4.1.3.30
   (2S,3R)-3-hydroxybutane-1,2,3-tricarboxylate <=> Pyruvate + Succinate  (cytosol)
   Genes: HMPREF0014_RS21615

7. Phosphate acetyltransferase (PTA2), EC 2.3.1.8
   phosphate + Propanoyl-CoA => CoA + Propanoyl phosphate  (cytosol)
   Genes: HMPREF0014_RS22830

8. Propionate kinase (PPAKr), EC 2.7.2.1
   ADP + Propanoyl phosphate <=> ATP + Propionate  (cytosol)
   Genes: HMPREF0014_RS22825

Genes: HMPREF0014_RS23270, HMPREF0014_RS10115, HMPREF0014_RS24220, HMPREF0014_RS21820, HMPREF0014_RS20265, HMPREF0014_RS21625, HMPREF0014_RS21615, HMPREF0014_RS21620, HMPREF0014_RS14375, HMPREF0014_RS22825, HMPREF0014_RS22830